A KEGG organism pathway
Organism: Yersinia pestis Angola (Prokaryotes > Bacteria > Enterobacteria > Yersinia)
Genes are placed on KEGG's reference pathway by orthology. The organism may not use every step.

## Reaction sequence 1
1. L-Aspartate => 4-Phospho-L-aspartate. ATP + L-Aspartate <=> ADP + 4-Phospho-L-aspartate (R00480, EC 2.7.2.4). Catalysed by aspartate kinase: YpAngola_A3919; bifunctional aspartokinase / homoserine dehydrogenase 1: thrA (YpAngola_A0808); bifunctional aspartokinase / homoserine dehydrogenase 2: metL (YpAngola_A3806).
2. 4-Phospho-L-aspartate => L-Aspartate 4-semialdehyde. L-Aspartate 4-semialdehyde + Orthophosphate + NADP+ <=> 4-Phospho-L-aspartate + NADPH + H+ (R02291, EC 1.2.1.11). Catalysed by aspartate-semialdehyde dehydrogenase: asd (YpAngola_A4112).
3. L-Aspartate 4-semialdehyde => (2S,4S)-4-Hydroxy-2,3,4,5-tetrahydrodipicolinate. L-Aspartate 4-semialdehyde + Pyruvate <=> (2S,4S)-4-Hydroxy-2,3,4,5-tetrahydrodipicolinate + H2O (R10147, EC 4.3.3.7). Catalysed by 4-hydroxy-tetrahydrodipicolinate synthase: dapA (YpAngola_A3132).
4. (2S,4S)-4-Hydroxy-2,3,4,5-tetrahydrodipicolinate => 2,3,4,5-Tetrahydrodipicolinate. 2,3,4,5-Tetrahydrodipicolinate + NAD+ + H2O <=> (2S,4S)-4-Hydroxy-2,3,4,5-tetrahydrodipicolinate + NADH + H+ (R04198, EC 1.17.1.8). Catalysed by 4-hydroxy-tetrahydrodipicolinate reductase: dapB (YpAngola_A0785). Alternatively: 2,3,4,5-Tetrahydrodipicolinate + NADP+ + H2O <=> (2S,4S)-4-Hydroxy-2,3,4,5-tetrahydrodipicolinate + NADPH + H+ (R04199, EC 1.17.1.8). Catalysed by 4-hydroxy-tetrahydrodipicolinate reductase: dapB.
5. 2,3,4,5-Tetrahydrodipicolinate => N-Succinyl-2-L-amino-6-oxoheptanedioate. Succinyl-CoA + 2,3,4,5-Tetrahydrodipicolinate + H2O <=> CoA + N-Succinyl-2-L-amino-6-oxoheptanedioate (R04365, EC 2.3.1.117). Catalysed by 2,3,4,5-tetrahydropyridine-2,6-dicarboxylate N-succinyltransferase: dapD (YpAngola_A3438).
6. N-Succinyl-2-L-amino-6-oxoheptanedioate <=> N-Succinyl-LL-2,6-diaminoheptanedioate. N-Succinyl-LL-2,6-diaminoheptanedioate + 2-Oxoglutarate <=> N-Succinyl-2-L-amino-6-oxoheptanedioate + L-Glutamate (R04475, EC 2.6.1.17). Catalysed by acetylornithine/N-succinyldiaminopimelate aminotransferase: argD (YpAngola_A3704).
7. N-Succinyl-LL-2,6-diaminoheptanedioate => LL-2,6-Diaminoheptanedioate. N-Succinyl-LL-2,6-diaminoheptanedioate + H2O <=> Succinate + LL-2,6-Diaminoheptanedioate (R02734, EC 3.5.1.18). Catalysed by succinyl-diaminopimelate desuccinylase: dapE (YpAngola_A3141).
8. LL-2,6-Diaminoheptanedioate <=> meso-2,6-Diaminoheptanedioate (R02735, EC 5.1.1.7). Catalysed by diaminopimelate epimerase: dapF (YpAngola_A0541).
9. meso-2,6-Diaminoheptanedioate => L-Lysine. meso-2,6-Diaminoheptanedioate <=> L-Lysine + CO2 (R00451, EC 4.1.1.20). Catalysed by diaminopimelate decarboxylase: lysA (YpAngola_A3248).

## Further reactions
2-Oxoadipate <=> L-2-Aminoadipate. L-2-Aminoadipate + 2-Oxoglutarate <=> 2-Oxoadipate + L-Glutamate (R01939, EC 2.6.1.39). Catalysed by 2-aminoadipate transaminase: YpAngola_A2126.
meso-2,6-Diaminoheptanedioate => UDP-N-acetylmuramoyl-L-alanyl-gamma-D-glutamyl-meso-2,6-diaminopimelate. ATP + UDP-N-acetylmuramoyl-L-alanyl-D-glutamate + meso-2,6-Diaminoheptanedioate <=> ADP + Orthophosphate + UDP-N-acetylmuramoyl-L-alanyl-gamma-D-glutamyl-meso-2,6-diaminopimelate (R02788, EC 6.3.2.13). Catalysed by UDP-N-acetylmuramoyl-L-alanyl-D-glutamate--2,6-diaminopimelate ligase: murE (YpAngola_A2923).
UDP-N-acetylmuramoyl-L-alanyl-gamma-D-glutamyl-meso-2,6-diaminopimelate => UDP-N-acetylmuramoyl-L-alanyl-D-glutamyl-6-carboxy-L-lysyl-D-alanyl-D-alanine. ATP + UDP-N-acetylmuramoyl-L-alanyl-gamma-D-glutamyl-meso-2,6-diaminopimelate + D-Alanyl-D-alanine <=> ADP + Orthophosphate + UDP-N-acetylmuramoyl-L-alanyl-D-glutamyl-6-carboxy-L-lysyl-D-alanyl-D-alanine (R04617, EC 6.3.2.10). Catalysed by UDP-N-acetylmuramoyl-tripeptide--D-alanyl-D-alanine ligase: murF (YpAngola_A2922).
L-Homoserine <=> L-Aspartate 4-semialdehyde. L-Homoserine + NAD+ <=> L-Aspartate 4-semialdehyde + NADH + H+ (R01773, EC 1.1.1.3). Catalysed by bifunctional aspartokinase / homoserine dehydrogenase 1: thrA; bifunctional aspartokinase / homoserine dehydrogenase 2: metL.
L-Homoserine <=> L-Aspartate 4-semialdehyde. L-Homoserine + NADP+ <=> L-Aspartate 4-semialdehyde + NADPH + H+ (R01775, EC 1.1.1.3). Catalysed by bifunctional aspartokinase / homoserine dehydrogenase 1: thrA; bifunctional aspartokinase / homoserine dehydrogenase 2: metL.

This pathway is Lysine biosynthesis - Yersinia pestis Angola.
KEGG pathway ypg00300
Class: Metabolism > Amino acid metabolism

## Modules complete in this genome
Lysine biosynthesis, succinyl-DAP pathway, aspartate => lysine (M00016)
